One subsystem of KBase model GCF_000967895.1, a genome-scale metabolic model of Oleispira antarctica RB-8: 4 reactions and 11 genes.
The model file names no subsystems; reactions are grouped by the subsystem or pathway that their identifiers have in BiGG, VMH, KEGG or MetaCyc, so a group may be only a fragment of its pathway.

1. 3-Hydroxypropionyl-CoA hydro-lyase, EC 4.2.1.116, 4.2.1.17
   3-Hydroxypropanoyl-CoA ⇌ H2O + Acrylyl-CoA  (cytosol)
   Genes: OLEAN_RS07250 and OLEAN_RS02950 and OLEAN_RS03685 and OLEAN_RS10755 and OLEAN_RS08010 and OLEAN_RS13050

2. L-aspartate 1-carboxy-lyase (beta-alanine-forming), EC 4.1.1.11, 4.1.1.15
   L-Aspartate + H+ → CO2 + beta-Alanine  (cytosol)
   Genes: OLEAN_RS17900

3. 3-aminopropanal:NAD+ oxidoreductase, EC 1.2.1.-, 1.2.1.19, 1.2.1.3
   NADH + 2 H+ + beta-Alanine ⇌ H2O + NAD + 3-Aminopropanal  (cytosol)
   Genes: OLEAN_RS00260 and OLEAN_RS05855 and OLEAN_RS05680

4. (R)-Pantoate:beta-alanine ligase (AMP-forming), EC 6.3.2.1
   ATP + beta-Alanine + Pantoate → PPi + AMP + 2 H+ + PAN  (cytosol)
   Genes: OLEAN_RS17895

Subsystem: beta-Alanine metabolism